A KEGG organism pathway
Organism: Streptomyces sp. S6 (Prokaryotes > Bacteria > Actinomycetota > Streptomyces)
Genes are placed on KEGG's reference pathway by orthology. The organism may not use every step.

Reactions
* Dhurrin => (S)-4-Hydroxymandelonitrile. Dhurrin + H2O <=> (S)-4-Hydroxymandelonitrile + beta-D-Glucose (R10035, EC 3.2.1.21). Catalysed by beta-glucosidase: EQG64_26020; beta-glucosidase: EQG64_19545, EQG64_32205.
* Glycine <=> L-Serine. 5,10-Methylenetetrahydrofolate + Glycine + H2O <=> Tetrahydrofolate + L-Serine (R00945, EC 2.1.2.1). Catalysed by glycine hydroxymethyltransferase: EQG64_25680.
* Prunasin => Mandelonitrile. Prunasin + H2O <=> Mandelonitrile + D-Glucose (R02558, EC 3.2.1.21). Catalysed by beta-glucosidase: EQG64_26020; beta-glucosidase: EQG64_19545, EQG64_32205.
* Amygdalin => Prunasin. Prunasin + D-Glucose <=> Amygdalin + H2O (R02985, EC 3.2.1.21). Catalysed by beta-glucosidase: EQG64_26020; beta-glucosidase: EQG64_19545, EQG64_32205.
* Lotaustralin => (2R)-2-Hydroxy-2-methylbutanenitrile. Lotaustralin + H2O <=> (2R)-2-Hydroxy-2-methylbutanenitrile + beta-D-Glucose (R10039, EC 3.2.1.21). Catalysed by beta-glucosidase: EQG64_26020; beta-glucosidase: EQG64_19545, EQG64_32205.
* Linamarin => Acetone cyanohydrin. Linamarin + H2O <=> Acetone cyanohydrin + beta-D-Glucose (R10040, EC 3.2.1.21). Catalysed by beta-glucosidase: EQG64_26020; beta-glucosidase: EQG64_19545, EQG64_32205.

The pathway described above: Cyanoamino acid metabolism - Streptomyces sp. S6
KEGG pathway stry00460
Class: Metabolism > Metabolism of other amino acids
